MetaCyc:tetrahydrofolate biosynthesis II in an organism or community that the file does not name
Subsystem of Model Exported from COBRA Toolbox (emilpaulitz/PCM), a genome-scale metabolic model of an organism or community that the file does not name. It holds 5 reactions and 12 genes.

- H2O, water + 7,8-Dihydroneopterin 3'-triphosphate => Diphosphate, Pyrophosphate + 3 H+, proton + Dihydroneopterin phosphate in the chloroplast. 7,8-dihydroneopterin 3'-triphosphate diphosphohydrolase (EC 3.6.1.67), encoded by Potri.008G114300 or Potri.008G114400 or Potri.010G131700. Evidence and GPR from Uniprot or BRENDA
- Glutamine + H+, proton + Chorismate => Glutamate + 4-Amino-4-deoxychorismate in the chloroplast. chorismate:L-glutamine aminotransferase; 2.6.1.85, no gene assigned.
- 4-Amino-4-deoxychorismate => Pyruvate + H+, proton + 4-Aminobenzoate; p-ABA in the chloroplast. 4-amino-4-deoxychorismate pyruvate-lyase; 4.1.3.38, encoded by (At1g24807 and At2g29690 and At3g55870 and At5g57890) or ((lcl_NC_052355.1_prot_XP_038893244.1_268 or lcl_NC_052355.1_prot_XP_038893245.1_269) and At2g29690 and At3g55870 and At5g57890) or (At1g25220 and At2g29690 and At3g55870 and At5g57890) or (At1g24807 and At2g29690 and At5g05730 and At5g57890) or ((lcl_NC_052355.1_prot_XP_038893244.1_268 or lcl_NC_052355.1_prot_XP_038893245.1_269) and At2g29690 and At5g05730 and At5g57890) or (At1g25220 and At2g29690 and At5g05730 and At5g57890).
- 4-Aminobenzoate; p-ABA + 6-Hydroxymethyl-7,8-dihydropterin diphosphate => Diphosphate, Pyrophosphate + 3 H+, proton + Dihydropteroate in the chloroplast. (7,8-dihydropterin-6-yl)methyl diphosphate:4-aminobenzoate 2-amino-4-hydroxy-7,8-dihydropteridine-6-methenyltransferase (EC 2.5.1.15), no gene assigned. Evidence and GPR from Uniprot or BRENDA
- 7,8-Dihydroneopterin => 6-(Hydroxymethyl)-7,8-dihydropterin + Glycolaldehyde in the chloroplast. 7,8-dihydroneopterin glycolaldehyde-lyase [6-(hydroxymethyl)-7,8-dihydropterin-forming] (EC 4.1.2.25), encoded by Potri.016G067200. Evidence and GPR from Uniprot or BRENDA

Genes: At1g24807, At2g29690, At3g55870, At5g57890, lcl_NC_052355.1_prot_XP_038893244.1_268, lcl_NC_052355.1_prot_XP_038893245.1_269, At1g25220, At5g05730, Potri.008G114300, Potri.008G114400, Potri.010G131700, Potri.016G067200